A KEGG organism pathway
Organism: Gigantopelta aegis (peltospirid snail) (Eukaryotes > Animals > other Protostomes > Mollusks) (part 7 of 11)
Derived from the reference map by orthology, which does not show that the pathway is active here.

Further reactions:
  3-Sulfino-L-alanine <=> Hypotaurine. 3-Sulfino-L-alanine <=> Hypotaurine + CO2 (R02466, EC 4.1.1.15, 4.1.1.29). Catalysed by glutamate decarboxylase: 121385367; sulfinoalanine decarboxylase / aspartate 1-decarboxylase: 121367759, 121385004.
  Taurine <=> L-Cysteate. L-Cysteate <=> Taurine + CO2 (R01682, EC 4.1.1.15, 4.1.1.29). Catalysed by glutamate decarboxylase: 121385367; sulfinoalanine decarboxylase / aspartate 1-decarboxylase: 121367759, 121385004.
  Hypotaurine <=> Taurine. Hypotaurine + NADPH + H+ + Oxygen <=> Taurine + NADP+ + H2O (R12959, EC 1.8.1.-). Catalysed by dimethylaniline monooxygenase (N-oxide forming) / hypotaurine monooxygenase: 121368559, 121371969, 121374338, 121383665, 121383996, 121384429, 121384735, 121385950, 121385952, 121386463, 121386859, 121386865, 121387312, 121390336.
  Mercaptopyruvate <=> L-Cysteine. L-Cysteine + 2-Oxoglutarate <=> Mercaptopyruvate + Glutamate (R00896, EC 2.6.1.1). Catalysed by aspartate aminotransferase, cytoplasmic: 121384155; aspartate aminotransferase, mitochondrial: 121388061.
  Phosphoenolpyruvate <=> Pyruvate. Nucleoside triphosphate + Pyruvate <=> NDP + Phosphoenolpyruvate (R02320, EC 2.7.1.40). Catalysed by pyruvate kinase: 121373388, 121373763.
  2-Oxoglutarate <=> Succinyl-CoA. 2-Oxoglutarate + CoA + NAD+ <=> Succinyl-CoA + CO2 + NADH + H+ (R08549, EC 1.2.1.105). Catalysed by 2-oxoglutarate dehydrogenase E1 component: 121378647; dihydrolipoyl dehydrogenase: 121369109; 2-oxoglutarate dehydrogenase E2 component (dihydrolipoamide succinyltransferase): 121371106.
  D-Glutamate <=> D-Glutamine. D-Glutamine + H2O <=> D-Glutamate + Ammonia (R01579, EC 3.5.1.2). Catalysed by glutaminase: 121377109, 121377719.
  trans,trans-Farnesyl diphosphate <=> Squalene. 2 trans,trans-Farnesyl diphosphate + NADPH + H+ <=> Squalene + 2 Diphosphate + NADP+ (R06223, EC 2.5.1.21). Catalysed by farnesyl-diphosphate farnesyltransferase: 121377538.
  Lanosterol <=> 4,4-Dimethyl-5alpha-cholesta-8,14,24-trien-3beta-ol. Lanosterol + 6 Reduced ferredoxin + 6 H+ + 3 Oxygen <=> 4,4-Dimethyl-5alpha-cholesta-8,14,24-trien-3beta-ol + Formate + 6 Oxidized ferredoxin + 4 H2O (R12323, EC 1.14.15.36). Catalysed by sterol 14alpha-demethylase: 121381676.
  Desmosterol <=> Cholesterol. Cholesterol + NADP+ <=> Desmosterol + H+ + NADPH (R01457, EC 1.3.1.72). Catalysed by Delta24-sterol reductase: 121375292.
  7-Dehydrodesmosterol <=> 7-Dehydrocholesterol. 7-Dehydrodesmosterol + NADPH + H+ <=> 7-Dehydrocholesterol + NADP+ (R07507, EC 1.3.1.72). Catalysed by Delta24-sterol reductase: 121375292.
  Lathosterol <=> 5alpha-Cholesta-7,24-dien-3beta-ol. Lathosterol + NADP+ <=> 5alpha-Cholesta-7,24-dien-3beta-ol + NADPH + H+ (R05703, EC 1.3.1.72). Catalysed by Delta24-sterol reductase: 121375292.
  2-Methylpropanoyl-CoA <=> 2-Methylprop-2-enoyl-CoA. 2-Methylpropanoyl-CoA + Acceptor <=> 2-Methylprop-2-enoyl-CoA + Reduced acceptor (R02661, EC 1.3.8.1, 1.3.8.5). Catalysed by butyryl-CoA dehydrogenase: 121368015; short-chain 2-methylacyl-CoA dehydrogenase: 121384123.
  2-Methylprop-2-enoyl-CoA <=> (S)-3-Hydroxyisobutyryl-CoA. 2-Methylprop-2-enoyl-CoA + H2O <=> (S)-3-Hydroxyisobutyryl-CoA (R04224, EC 4.2.1.17). Catalysed by enoyl-CoA hydratase: 121378856; enoyl-CoA hydratase / 3-hydroxyacyl-CoA dehydrogenase / 3,2-trans-enoyl-CoA isomerase: 121381196; enoyl-CoA hydratase / long-chain 3-hydroxyacyl-CoA dehydrogenase: 121374973.
  (S)-3-Hydroxyisobutyryl-CoA <=> (S)-3-Hydroxyisobutyrate. (S)-3-Hydroxyisobutyryl-CoA + H2O <=> CoA + (S)-3-Hydroxyisobutyrate (R05064, EC 3.1.2.4). Catalysed by 3-hydroxyisobutyryl-CoA hydrolase: 121391616.
  (S)-3-Hydroxyisobutyrate <=> (S)-Methylmalonate semialdehyde. (S)-3-Hydroxyisobutyrate + NAD+ <=> (S)-Methylmalonate semialdehyde + NADH + H+ (R05066, EC 1.1.1.31). Catalysed by 3-hydroxyisobutyrate dehydrogenase: 121385201.
  (S)-Methylmalonate semialdehyde <=> Propanoyl-CoA. (S)-Methylmalonate semialdehyde + CoA + NAD+ <=> Propanoyl-CoA + CO2 + NADH + H+ (R00935, EC 1.2.1.27). Catalysed by malonate-semialdehyde dehydrogenase (acetylating) / methylmalonate-semialdehyde dehydrogenase: 121371679.
  (S)-Methylmalonate semialdehyde <=> Methylmalonate. (S)-Methylmalonate semialdehyde + NAD+ + H2O <=> Methylmalonate + NADH + H+ (R03869, EC 1.2.1.3). Catalysed by aldehyde dehydrogenase (NAD+): 121370656, 121384796, 121392171; aldehyde dehydrogenase family 9 member A1: 121381337; aldehyde dehydrogenase family 7 member A1: 121383301.
  (S)-Methylmalonate semialdehyde <=> L-3-Aminoisobutanoate. L-3-Aminoisobutanoate + 2-Oxoglutarate <=> (S)-Methylmalonate semialdehyde + L-Glutamate (R04188, EC 2.6.1.22). Catalysed by 4-aminobutyrate aminotransferase / (S)-3-amino-2-methylpropionate transaminase: 121378370, 121378729.
  2-Methylpropanoyl-CoA <=> [Dihydrolipoyllysine-residue (2-methylpropanoyl)transferase] S-(2-methylpropanoyl)dihydrolipoyllysine. 2-Methylpropanoyl-CoA + Enzyme N6-(dihydrolipoyl)lysine <=> CoA + [Dihydrolipoyllysine-residue (2-methylpropanoyl)transferase] S-(2-methylpropanoyl)dihydrolipoyllysine (R02662, EC 2.3.1.168). Catalysed by 2-oxoisovalerate dehydrogenase E2 component (dihydrolipoyl transacylase): 121376269.
  (9Z,12Z,15Z)-Octadecatrienoic acid <=> Phosphatidylcholine. Phosphatidylcholine + H2O <=> 1-Acyl-sn-glycero-3-phosphocholine + (9Z,12Z,15Z)-Octadecatrienoic acid (R07859, EC 3.1.1.4). Catalysed by secretory phospholipase A2: 121368558, 121379163, 121387949, 121391996; phospholipase B1, membrane-associated: 121369880; cytosolic phospholipase A2: 121373716, 121383122; calcium-independent phospholipase A2: 121378657, 121379264; HRAS-like suppressor 3: 121382745, 121383957.
  Phosphatidylcholine <=> Phosphatidate. Phosphatidylcholine + H2O <=> Phosphatidate + Choline (R01310, EC 3.1.4.4). Catalysed by phospholipase D1/2: 121372447, 121372449; phospholipase D3/4: 121371647.
  Phosphatidylcholine <=> Phosphatidylserine. Phosphatidylcholine + L-Serine <=> Phosphatidylserine + Choline (R07377). Catalysed by phosphatidylserine synthase 1: 121376749.
  (9Z,12Z,15Z)-Octadecatrienoic acid <=> Phosphatidylcholine. Phosphatidylcholine + H2O <=> 2-Acyl-sn-glycero-3-phosphocholine + (9Z,12Z,15Z)-Octadecatrienoic acid (R07860, EC 3.1.1.32). Catalysed by HRAS-like suppressor 3: 121382745, 121383957.
  Phenylpyruvate <=> 2-Hydroxyphenylacetate. Phenylpyruvate + Oxygen <=> 2-Hydroxyphenylacetate + CO2 (R01372, EC 1.13.11.27). Catalysed by 4-hydroxyphenylpyruvate dioxygenase: 121368114.
  2-Phenylacetamide <=> Phenylacetic acid. 2-Phenylacetamide + H2O <=> Phenylacetic acid + Ammonia (R02540, EC 3.5.1.4). Catalysed by amidase: 121369044, 121369045.
  Phenylacetic acid <=> Phenylacetaldehyde. Phenylacetaldehyde + NAD+ + H2O <=> Phenylacetic acid + NADH + H+ (R02536, EC 1.2.1.5). Catalysed by aldehyde dehydrogenase (NAD(P)+): 121380507.
  Phenylacetic acid <=> Phenylacetaldehyde. Phenylacetaldehyde + NADP+ + H2O <=> Phenylacetic acid + NADPH + H+ (R02537, EC 1.2.1.5). Catalysed by aldehyde dehydrogenase (NAD(P)+): 121380507.
  3-Fumarylpyruvate <=> Fumarate + Pyruvate. 3-Fumarylpyruvate + H2O <=> Fumarate + Pyruvate (R01085, EC 3.7.1.5). Catalysed by acylpyruvate hydrolase: 121383928.
  L-Phenylalanine <=> Phenethylamine. L-Phenylalanine <=> Phenethylamine + CO2 (R00699, EC 4.1.1.28). Catalysed by aromatic-L-amino-acid/L-tryptophan decarboxylase: 121383297.
  L-Phenylalanine <=> L-Tyrosine. Tetrahydrobiopterin + L-Phenylalanine + Oxygen <=> Dihydrobiopterin + L-Tyrosine + H2O (R01795, EC 1.14.16.1). Catalysed by phenylalanine-4-hydroxylase: 121372754.
  L-Tyrosine + 3,4-Dihydroxy-L-phenylalanine <=> Dopaquinone. 3,4-Dihydroxy-L-phenylalanine + L-Tyrosine + Oxygen <=> Dopaquinone + 3,4-Dihydroxy-L-phenylalanine + H2O (R02078, EC 1.14.18.1). Catalysed by tyrosinase: 121390964.
  4-Hydroxyphenylacetaldehyde <=> 4-Hydroxyphenylacetate. 4-Hydroxyphenylacetaldehyde + NAD+ + H2O <=> 4-Hydroxyphenylacetate + NADH + H+ (R02695, EC 1.2.1.5). Catalysed by aldehyde dehydrogenase (NAD(P)+): 121380507.
  4-Hydroxyphenylacetaldehyde <=> 4-Hydroxyphenylacetate. 4-Hydroxyphenylacetaldehyde + NADP+ + H2O <=> 4-Hydroxyphenylacetate + NADPH + H+ (R02697, EC 1.2.1.5). Catalysed by aldehyde dehydrogenase (NAD(P)+): 121380507.
  Mandelonitrile <=> Prunasin. Prunasin + H2O <=> Mandelonitrile + D-Glucose (R02558, EC 3.2.1.21). Catalysed by beta-glucosidase: 121369975, 121370526, 121371020, 121371021, 121371022, 121371069.
  Prunasin <=> Amygdalin. Prunasin + D-Glucose <=> Amygdalin + H2O (R02985, EC 3.2.1.21). Catalysed by beta-glucosidase: 121369975, 121370526, 121371020, 121371021, 121371022, 121371069.
  Caffeate <=> Caffeoyl-CoA. ATP + Caffeate + CoA <=> AMP + Diphosphate + Caffeoyl-CoA (R01943, EC 6.2.1.12). Catalysed by 4-coumarate--CoA ligase: 121369785, 121377715, 121380943.
  Quercetin <=> Isoquercitrin. Isoquercitrin + H2O <=> Quercetin + beta-D-Glucose (R13065, EC 3.2.1.21). Catalysed by beta-glucosidase: 121369975, 121370526, 121371020, 121371021, 121371022, 121371069.
  Ferulate <=> Feruloyl-CoA. ATP + Ferulate + CoA <=> AMP + Diphosphate + Feruloyl-CoA (R02194, EC 6.2.1.12). Catalysed by 4-coumarate--CoA ligase: 121369785, 121377715, 121380943.
  Sinapate <=> Sinapoyl-CoA. ATP + Sinapate + CoA <=> AMP + Diphosphate + Sinapoyl-CoA (R02221, EC 6.2.1.12). Catalysed by 4-coumarate--CoA ligase: 121369785, 121377715, 121380943.
  5-Hydroxyferulic acid <=> 5-Hydroxyferuloyl-CoA. 5-Hydroxyferulic acid + CoA + ATP <=> 5-Hydroxyferuloyl-CoA + AMP + Diphosphate (R06583, EC 6.2.1.12). Catalysed by 4-coumarate--CoA ligase: 121369785, 121377715, 121380943.
  4-Coumaryl alcohol <=> p-Hydroxyphenyl lignin (R04007, EC 1.11.1.7). Catalysed by peroxiredoxin 6: 121382987.
  Coniferyl alcohol <=> Guaiacyl lignin (R02596, EC 1.11.1.7). Catalysed by peroxiredoxin 6: 121382987.
  Sinapyl alcohol <=> Syringyl lignin (R03919, EC 1.11.1.7). Catalysed by peroxiredoxin 6: 121382987.
  cis-Aconitate <=> Itaconate. cis-Aconitate <=> Itaconate + CO2 (R02243, EC 4.1.1.6). Catalysed by aconitate decarboxylase: 121375653.
  2,3-Bisphospho-D-glycerate <=> 2-Phospho-D-glycerate. 2,3-Bisphospho-D-glycerate + H2O <=> 2-Phospho-D-glycerate + Orthophosphate (R09532, EC 3.1.3.80). Catalysed by multiple inositol-polyphosphate phosphatase / 2,3-bisphosphoglycerate 3-phosphatase: 121379899.
  D-Ribulose 5-phosphate <=> D-Ribulose. ATP + D-Ribulose <=> ADP + D-Ribulose 5-phosphate (R01526, EC 2.7.1.47). Catalysed by D-ribulokinase: 121375818.
  GMP <=> GDP. GDP + H2O <=> GMP + Orthophosphate (R00328, EC 3.6.1.5, 3.6.1.6). Catalysed by apyrase: 121384607; soluble calcium-activated nucleotidase 1: 121366368, 121378913.
  GDP <=> GTP. GTP + H2O <=> GDP + Orthophosphate (R00335, EC 3.6.1.5). Catalysed by apyrase: 121384607.
  Guanosine 3',5'-bis(diphosphate) <=> GDP. Guanosine 3',5'-bis(diphosphate) + H2O <=> GDP + Diphosphate (R00336, EC 3.1.7.2). Catalysed by guanosine-3',5'-bis(diphosphate) 3'-pyrophosphohydrolase: 121373792.
  GDP <=> GTP. GTP + Pyruvate <=> GDP + Phosphoenolpyruvate (R00430, EC 2.7.1.40). Catalysed by pyruvate kinase: 121373388, 121373763.
  GTP <=> 3',5'-Cyclic GMP. GTP <=> 3',5'-Cyclic GMP + Diphosphate (R00434, EC 4.6.1.1, 4.6.1.2). Catalysed by guanylate cyclase, other: 121380950, 121381713; adenylate cyclase 1: 121380643; adenylate cyclase 2: 121388686; adenylate cyclase 3: 121388074; adenylate cyclase 5: 121381879; adenylate cyclase 9: 121375216; guanylate cyclase soluble subunit alpha: 121373977; guanylate cyclase soluble subunit beta: 121368062, 121368650, 121375967, 121391123; guanylate cyclase 2D/E: 121376777, 121389236; guanylate cyclase 2F: 121368083; atrial natriuretic peptide receptor 1: 121369120, 121373277, 121373382, 121373605, 121373655, 121373841, 121377205, 121377818, 121381239, 121381508, 121381597, 121381599, 121382651, 121385054, 121385055, 121385057, 121385489, 121385491, 121389485; atrial natriuretic peptide receptor 2: 121368659, 121374438, 121381601, 121382143.
  3',5'-Cyclic GMP <=> GMP. 3',5'-Cyclic GMP + H2O <=> GMP (R01234, EC 3.1.4.17, 3.1.4.35). Catalysed by dual 3',5'-cyclic-AMP and -GMP phosphodiesterase 11: 121381887, 121385328; calcium/calmodulin-dependent 3',5'-cyclic nucleotide phosphodiesterase: 121387039; retinal rod rhodopsin-sensitive cGMP 3',5'-cyclic phosphodiesterase subunit delta: 121390589; high affinity cGMP-specific 3',5'-cyclic phosphodiesterase 9: 121390670; cGMP-specific 3',5'-cyclic phosphodiesterase: 121379077; cGMP-specific 3',5'-cyclic phosphodiesterase, invertebrate: 121383133; cGMP-dependent 3',5'-cyclic phosphodiesterase: 121374133, 121391315; cAMP and cAMP-inhibited cGMP 3',5'-cyclic phosphodiesterase 10: 121375332, 121377097, 121377098, 121387961, 121388979, 121389106, 121389110, 121389111; cGMP-inhibited 3',5'-cyclic phosphodiesterase A: 121370224.
  Guanine <=> GMP. GMP + Diphosphate <=> Guanine + 5-Phospho-alpha-D-ribose 1-diphosphate (R01229, EC 2.4.2.8). Catalysed by hypoxanthine phosphoribosyltransferase: 121381356.
  Xanthine <=> Xanthosine 5'-phosphate. Xanthosine 5'-phosphate + Diphosphate <=> Xanthine + 5-Phospho-alpha-D-ribose 1-diphosphate (R02142, EC 2.4.2.8). Catalysed by hypoxanthine phosphoribosyltransferase: 121381356.
  Xanthosine 5'-phosphate <=> Xanthosine. Xanthosine 5'-phosphate + H2O <=> Xanthosine + Orthophosphate (R02719, EC 3.1.3.5). Catalysed by 5'-nucleotidase: 121382798, 121383188, 121389456; 5'-nucleotidase: 121370821, 121370834, 121370839.
  Xanthosine <=> Xanthine. Xanthosine + Orthophosphate <=> Xanthine + alpha-D-Ribose 1-phosphate (R02297, EC 2.4.2.1). Catalysed by purine-nucleoside phosphorylase: 121371108, 121389460, 121390884.
  1,7-Dimethylxanthine <=> 1,7-Dimethyluric acid. 1,7-Dimethylxanthine + Oxygen + H2O <=> 1,7-Dimethyluric acid + Hydrogen peroxide (R07977, EC 1.17.3.2). Catalysed by xanthine dehydrogenase/oxidase: 121370649, 121371427, 121371431, 121371433, 121379110, 121381254.
  dGTP <=> dGMP. dGTP + H2O <=> dGMP + Diphosphate (R01855, EC 3.6.1.-). Catalysed by XTP/dITP diphosphohydrolase: 121375311.
  Deoxyguanosine <=> dGMP. dGMP + H2O <=> Deoxyguanosine + Orthophosphate (R01968, EC 3.1.3.5, 3.1.3.89). Catalysed by 5'-nucleotidase: 121382798, 121383188, 121389456; 5'-deoxynucleotidase: 121377671; 5'-nucleotidase: 121370821, 121370834, 121370839.
  Deoxyguanosine <=> Guanine. Deoxyguanosine + Orthophosphate <=> Guanine + 2-Deoxy-D-ribose 1-phosphate (R01969, EC 2.4.2.1). Catalysed by purine-nucleoside phosphorylase: 121371108, 121389460, 121390884.
  Dihydrofolate <=> Folate. Dihydrofolate + NAD+ <=> Folate + NADH + H+ (R02235, EC 1.5.1.3). Catalysed by dihydrofolate reductase: 121373679, 121390508, 121392703.
  Folate <=> Tetrahydrofolate. Tetrahydrofolate + 2 NAD+ <=> Folate + 2 NADH + 2 H+ (R00937, EC 1.5.1.3). Catalysed by dihydrofolate reductase: 121373679, 121390508, 121392703.
  Tetrahydrofolate <=> 10-Formyltetrahydrofolate. 10-Formyltetrahydrofolate + NADP+ + H2O <=> Tetrahydrofolate + CO2 + NADPH + H+ (R00941, EC 1.5.1.6). Catalysed by formyltetrahydrofolate dehydrogenase: 121367582.
  5,10-Methylenetetrahydrofolate <=> 5-Methyltetrahydrofolate. 5-Methyltetrahydrofolate + NADP+ <=> 5,10-Methylenetetrahydrofolate + NADPH + H+ (R01224, EC 1.5.1.53). Catalysed by methylenetetrahydrofolate reductase (NADPH): 121390023.
  Tetrahydrofolate <=> Folinic acid. Folinic acid + L-Glutamate <=> Tetrahydrofolate + N-Formyl-L-glutamate (R03189, EC 2.1.2.5). Catalysed by glutamate formiminotransferase / formiminotetrahydrofolate cyclodeaminase: 121380340.
  Folinic acid <=> 5,10-Methenyltetrahydrofolate. ATP + Folinic acid + H+ <=> ADP + Orthophosphate + 5,10-Methenyltetrahydrofolate (R02301, EC 6.3.3.2). Catalysed by 5-formyltetrahydrofolate cyclo-ligase: 121378860.
  5,10-Methenyltetrahydrofolate <=> 5-Formiminotetrahydrofolate. 5-Formiminotetrahydrofolate + H+ <=> 5,10-Methenyltetrahydrofolate + Ammonia (R02302, EC 4.3.1.4). Catalysed by glutamate formiminotransferase / formiminotetrahydrofolate cyclodeaminase: 121380340.
  Tetrahydrofolate <=> 10-Formyltetrahydrofolate. L-Methionyl-tRNA + 10-Formyltetrahydrofolate <=> Tetrahydrofolate + N-Formylmethionyl-tRNA (R03940, EC 2.1.2.9). Catalysed by methionyl-tRNA formyltransferase: 121390782.
  Tetrahydrofolate <=> 5,10-Methenyltetrahydrofolate. 5'-Phosphoribosylglycinamide + 5,10-Methenyltetrahydrofolate + H2O <=> 5'-Phosphoribosyl-N-formylglycinamide + Tetrahydrofolate (R04326, EC 2.1.2.2). Catalysed by phosphoribosylamine--glycine ligase / phosphoribosylglycinamide formyltransferase / phosphoribosylformylglycinamidine cyclo-ligase: 121390076.
  Folate <=> Tetrahydrofolate. Tetrahydrofolate + 2 NADP+ <=> Folate + 2 NADPH + 2 H+ (R00940, EC 1.5.1.3). Catalysed by dihydrofolate reductase: 121373679, 121390508, 121392703.
  Dihydrofolate <=> Folate. Dihydrofolate + NADP+ <=> Folate + NADPH + H+ (R02236, EC 1.5.1.3). Catalysed by dihydrofolate reductase: 121373679, 121390508, 121392703.
  Methanethiol <=> Hydrogen sulfide. Methanethiol + Oxygen + H2O <=> Hydrogen sulfide + Formaldehyde + Hydrogen peroxide (R01851, EC 1.8.3.4). Catalysed by methanethiol oxidase: 121369085.
  Thiosulfate <=> Sulfite. Thiosulfate + Cyanide ion <=> Sulfite + Thiocyanate (R01931, EC 2.8.1.1). Catalysed by thiosulfate/3-mercaptopyruvate sulfurtransferase: 121371263, 121371264, 121379211, 121379213, 121390993, 121391017.
  ADP <=> AMP. ADP + H2O <=> AMP + Orthophosphate (R00122, EC 3.6.1.5). Catalysed by apyrase: 121384607.
  AMP <=> Adenosine. ATP + Adenosine <=> ADP + AMP (R00185, EC 2.7.1.20). Catalysed by adenosine kinase: 121380161, 121384997.
  Adenosine <=> Adenine. Adenosine + Orthophosphate <=> Adenine + alpha-D-Ribose 1-phosphate (R01561, EC 2.4.2.1). Catalysed by purine-nucleoside phosphorylase: 121371108, 121389460, 121390884; purine-nucleoside/S-methyl-5'-thioadenosine phosphorylase / adenosine deaminase: 121387158, 121387167.
  AMP <=> Adenine. AMP + Diphosphate <=> Adenine + 5-Phospho-alpha-D-ribose 1-diphosphate (R00190, EC 2.4.2.7). Catalysed by adenine phosphoribosyltransferase: 121388653.
  P1,P4-Bis(5'-adenosyl)tetraphosphate <=> ATP. P1,P4-Bis(5'-adenosyl)tetraphosphate + H2O <=> ATP + AMP (R00184, EC 3.6.1.17). Catalysed by bis(5'-nucleosidyl)-tetraphosphatase: 121368762, 121377048, 121391491.
  ATP <=> 3',5'-Cyclic AMP. ATP <=> 3',5'-Cyclic AMP + Diphosphate (R00089, EC 4.6.1.1). Catalysed by adenylate cyclase 1: 121380643; adenylate cyclase 2: 121388686; adenylate cyclase 3: 121388074; adenylate cyclase 5: 121381879; adenylate cyclase 9: 121375216.
  3',5'-Cyclic AMP <=> AMP. 3',5'-Cyclic AMP + H2O <=> AMP (R00191, EC 3.1.4.17, 3.1.4.53). Catalysed by cAMP-specific phosphodiesterase 4: 121374835; dual 3',5'-cyclic-AMP and -GMP phosphodiesterase 11: 121381887, 121385328; calcium/calmodulin-dependent 3',5'-cyclic nucleotide phosphodiesterase: 121387039; cGMP-dependent 3',5'-cyclic phosphodiesterase: 121374133, 121391315; high affinity cAMP-specific 3',5'-cyclic phosphodiesterase 7: 121375941; high affinity cAMP-specific and IBMX-insensitive 3',5'-cyclic phosphodiesterase 8: 121383527; cAMP and cAMP-inhibited cGMP 3',5'-cyclic phosphodiesterase 10: 121375332, 121377097, 121377098, 121387961, 121388979, 121389106, 121389110, 121389111; cGMP-inhibited 3',5'-cyclic phosphodiesterase A: 121370224.
  dATP <=> dADP. dATP + Pyruvate <=> dADP + Phosphoenolpyruvate (R01138, EC 2.7.1.40). Catalysed by pyruvate kinase: 121373388, 121373763.
  dADP <=> dAMP. ATP + dAMP <=> ADP + dADP (R01547, EC 2.7.4.3). Catalysed by adenylate kinase: 121371494, 121377492, 121383406, 121392588; adenylate kinase: 121378329; adenylate/nucleoside-diphosphate kinase: 121370461.
  dAMP <=> Deoxyadenosine. dAMP + H2O <=> Deoxyadenosine + Orthophosphate (R02088, EC 3.1.3.5, 3.1.3.89). Catalysed by 5'-nucleotidase: 121382798, 121383188, 121389456; 5'-deoxynucleotidase: 121377671; 5'-nucleotidase: 121370821, 121370834, 121370839.
  Deoxyadenosine <=> Deoxyinosine. Deoxyadenosine + H2O <=> Deoxyinosine + Ammonia (R02556, EC 3.5.4.4). Catalysed by adenosine deaminase: 121377488, 121377942; adenosine deaminase CECR1: 121381005, 121385981, 121386727.
  Deoxyadenosine <=> Adenine. Deoxyadenosine + Orthophosphate <=> Adenine + 2-Deoxy-D-ribose 1-phosphate (R02557, EC 2.4.2.1). Catalysed by purine-nucleoside phosphorylase: 121371108, 121389460, 121390884.
  Sulfite <=> Sulfate. Sulfite + Oxygen + H2O <=> Sulfate + Hydrogen peroxide (R00533, EC 1.8.3.1). Catalysed by sulfite oxidase: 121386968.
  Hydrogen sulfide <=> S-Sulfanylglutathione. Hydrogen sulfide + Glutathione + Quinone <=> S-Sulfanylglutathione + Hydroquinone (R11929, EC 1.8.5.8). Catalysed by eukaryotic sulfide quinone oxidoreductase: 121373219, 121373313.
  S-Sulfanylglutathione <=> Sulfite. S-Sulfanylglutathione + Oxygen + H2O <=> Glutathione + Sulfite (R08678, EC 1.13.11.18). Catalysed by sulfur dioxygenase: 121386223.
  Cob(I)yrinate a,c diamide <=> Adenosyl cobyrinate a,c diamide. Cob(I)yrinate a,c diamide + ATP <=> Adenosyl cobyrinate a,c diamide + Triphosphate (R05220, EC 2.5.1.17). Catalysed by cob(I)alamin adenosyltransferase: 121369006.
  1-(5'-Phosphoribosyl)-5-amino-4-imidazolecarboxamide <=> 5-Amino-4-imidazolecarboxyamide. 1-(5'-Phosphoribosyl)-5-amino-4-imidazolecarboxamide + Diphosphate <=> 5-Amino-4-imidazolecarboxyamide + 5-Phospho-alpha-D-ribose 1-diphosphate (R04378, EC 2.4.2.7). Catalysed by adenine phosphoribosyltransferase: 121388653.
  Hypoxanthine <=> Deoxyinosine. Deoxyinosine + Orthophosphate <=> Hypoxanthine + 2-Deoxy-D-ribose 1-phosphate (R02748, EC 2.4.2.1). Catalysed by purine-nucleoside phosphorylase: 121371108, 121389460, 121390884.
  IMP <=> Hypoxanthine. IMP + Diphosphate <=> Hypoxanthine + 5-Phospho-alpha-D-ribose 1-diphosphate (R01132, EC 2.4.2.8). Catalysed by hypoxanthine phosphoribosyltransferase: 121381356.
  IMP <=> GMP. IMP + Ammonia + NADP+ <=> GMP + NADPH + H+ (R01134, EC 1.7.1.7). Catalysed by GMP reductase: 121388911, 121390881.
  Dimethylallyl diphosphate <=> tRNA containing 6-isopentenyladenosine. Dimethylallyl diphosphate + tRNA adenine <=> Diphosphate + tRNA containing 6-isopentenyladenosine (R01122, EC 2.5.1.75). Catalysed by tRNA dimethylallyltransferase: 121374649.
  3-Methyl-2-oxobutanoic acid <=> [Dihydrolipoyllysine-residue (2-methylpropanoyl)transferase] S-(2-methylpropanoyl)dihydrolipoyllysine. 3-Methyl-2-oxobutanoic acid + Enzyme N6-(lipoyl)lysine <=> [Dihydrolipoyllysine-residue (2-methylpropanoyl)transferase] S-(2-methylpropanoyl)dihydrolipoyllysine + CO2 (R01701, EC 1.2.4.4). Catalysed by 2-oxoisovalerate dehydrogenase E1 component subunit alpha: 121371238; 2-oxoisovalerate dehydrogenase E1 component subunit beta: 121372295, 121391068.
  2-Oxobutanoate <=> 2-(alpha-Hydroxypropyl)thiamine diphosphate. 2-Oxobutanoate + Thiamin diphosphate <=> 2-(alpha-Hydroxypropyl)thiamine diphosphate + CO2 (R10996, EC 1.2.4.4). Catalysed by 2-oxoisovalerate dehydrogenase E1 component subunit alpha: 121371238; 2-oxoisovalerate dehydrogenase E1 component subunit beta: 121372295, 121391068.
  2-(alpha-Hydroxypropyl)thiamine diphosphate <=> Enzyme N6-(S-propyldihydrolipoyl)lysine. 2-(alpha-Hydroxypropyl)thiamine diphosphate + Enzyme N6-(lipoyl)lysine <=> Enzyme N6-(S-propyldihydrolipoyl)lysine + Thiamin diphosphate (R10997, EC 1.2.4.4). Catalysed by 2-oxoisovalerate dehydrogenase E1 component subunit alpha: 121371238; 2-oxoisovalerate dehydrogenase E1 component subunit beta: 121372295, 121391068.
  (S)-3-Methyl-2-oxopentanoic acid <=> [Dihydrolipoyllysine-residue (2-methylpropanoyl)transferase] S-(2-methylbutanoyl)dihydrolipoyllysine. (S)-3-Methyl-2-oxopentanoic acid + Enzyme N6-(lipoyl)lysine <=> [Dihydrolipoyllysine-residue (2-methylpropanoyl)transferase] S-(2-methylbutanoyl)dihydrolipoyllysine + CO2 (R04225, EC 1.2.4.4). Catalysed by 2-oxoisovalerate dehydrogenase E1 component subunit alpha: 121371238; 2-oxoisovalerate dehydrogenase E1 component subunit beta: 121372295, 121391068.
  (S)-2-Methylbutanoyl-CoA <=> [Dihydrolipoyllysine-residue (2-methylpropanoyl)transferase] S-(2-methylbutanoyl)dihydrolipoyllysine. (S)-2-Methylbutanoyl-CoA + Enzyme N6-(dihydrolipoyl)lysine <=> CoA + [Dihydrolipoyllysine-residue (2-methylpropanoyl)transferase] S-(2-methylbutanoyl)dihydrolipoyllysine (R03174, EC 2.3.1.168). Catalysed by 2-oxoisovalerate dehydrogenase E2 component (dihydrolipoyl transacylase): 121376269.
  alpha-D-Glucose <=> D-Fructose (R00878, EC 5.3.1.5). Catalysed by xylose isomerase: 121376074, 121391044.
  D-Fructose <=> D-Fructose 6-phosphate. ATP + D-Fructose <=> ADP + D-Fructose 6-phosphate (R00760, EC 2.7.1.1). Catalysed by hexokinase: 121384546, 121384547.
  D-Fructose <=> D-Fructose 1-phosphate. ATP + D-Fructose <=> ADP + D-Fructose 1-phosphate (R00866, EC 2.7.1.3). Catalysed by ketohexokinase: 121371100.
  D-Fructose 1-phosphate <=> Glycerone phosphate. D-Fructose 1-phosphate <=> Glycerone phosphate + D-Glyceraldehyde (R02568, EC 4.1.2.13). Catalysed by fructose-bisphosphate aldolase, class I: 121368153.
  alpha-D-Glucose <=> beta-D-Glucose (R01602, EC 5.1.3.3). Catalysed by aldose 1-epimerase: 121371116, 121372274.
  beta-D-Glucose <=> beta-D-Glucose 6-phosphate. ATP + beta-D-Glucose <=> ADP + beta-D-Glucose 6-phosphate (R01600, EC 2.7.1.1). Catalysed by hexokinase: 121384546, 121384547.
  beta-D-Glucose <=> beta-D-Glucose 6-phosphate. beta-D-Glucose + ADP <=> beta-D-Glucose 6-phosphate + AMP (R09086, EC 2.7.1.147). Catalysed by ADP-dependent glucokinase: 121370344, 121378745.
  alpha-D-Glucose <=> Dextrin. Dextrin + H2O <=> D-Glucose + Dextrin (R01791, EC 3.2.1.3). Catalysed by maltase-glucoamylase: 121375777.
  alpha-D-Glucose 6-phosphate <=> alpha-D-Glucose. alpha-D-Glucose 6-phosphate + H2O <=> alpha-D-Glucose + Orthophosphate (R01788, EC 3.1.3.9). Catalysed by glucose-6-phosphatase: 121385125.
  (Man)1 (Ser/Thr)1 <=> (GlcNAc)1 (Man)1 (Ser/Thr)1. UDP-N-acetyl-D-glucosamine + G13027 <=> UDP + G13026 (R07619, EC 2.4.1.-). Catalysed by beta-1,2-N-acetylglucosaminyltransferase: 121374924.
  CMP <=> Cytidine. CMP + H2O <=> Cytidine + Orthophosphate (R00511, EC 3.1.3.5, 3.1.3.91). Catalysed by 5'-nucleotidase: 121382798, 121383188, 121389456; 5'-nucleotidase: 121370821, 121370834, 121370839; 7-methylguanosine nucleotidase: 121387344.
  Cytidine <=> Uridine. Cytidine + H2O <=> Uridine + Ammonia (R01878, EC 3.5.4.5). Catalysed by cytidine deaminase: 121389640.
  Malonate <=> Malonyl-CoA. ATP + Malonate + CoA <=> AMP + Diphosphate + Malonyl-CoA (R12300, EC 6.2.1.76, 6.2.1.-). Catalysed by malonyl-CoA/methylmalonyl-CoA synthetase: 121388950.
  Uracil <=> Pseudouridine 5'-phosphate. Uracil + D-Ribose 5-phosphate <=> Pseudouridine 5'-phosphate + H2O (R01055, EC 4.2.1.70). Catalysed by pseudouridylate synthase / pseudouridine kinase: 121377321.
  CMP <=> Cytidine. ATP + Cytidine <=> ADP + CMP (R00513, EC 2.7.1.48). Catalysed by uridine kinase: 121374219, 121384551.
  CMP <=> Cytidine. UTP + Cytidine <=> UDP + CMP (R00516). Catalysed by uridine kinase: 121374219, 121384551.
  CMP <=> Cytidine. GTP + Cytidine <=> GDP + CMP (R00517, EC 2.7.1.48). Catalysed by uridine kinase: 121374219, 121384551.
  CMP <=> Cytidine. dATP + Cytidine <=> dADP + CMP (R01548). Catalysed by uridine kinase: 121374219, 121384551.
  CMP <=> Cytidine. dGTP + Cytidine <=> dGDP + CMP (R02091). Catalysed by uridine kinase: 121374219, 121384551.
  CMP <=> Cytidine. dCTP + Cytidine <=> dCDP + CMP (R02371). Catalysed by uridine kinase: 121374219, 121384551.
  CMP <=> Cytidine. dUTP + Cytidine <=> dUDP + CMP (R02372). Catalysed by uridine kinase: 121374219, 121384551.
  CTP <=> CDP. CTP + H2O <=> CDP + Orthophosphate (R00569, EC 3.6.1.5). Catalysed by apyrase: 121384607.
  CDP <=> CMP. ATP + CMP <=> ADP + CDP (R00512, EC 2.7.4.14). Catalysed by UMP-CMP kinase: 121375435, 121392214; UMP-CMP kinase 2, mitochondrial: 121381484.
  CDP <=> CMP. CDP + H2O <=> CMP + Orthophosphate (R00514, EC 3.6.1.5). Catalysed by apyrase: 121384607.
  dCTP <=> dCMP. dCTP + H2O <=> dCMP + Diphosphate (R01668, EC 3.6.1.12). Catalysed by dCTP diphosphatase: 121368264.
  UTP <=> UDP. UTP + H2O <=> UDP + Orthophosphate (R00159, EC 3.6.1.5). Catalysed by apyrase: 121384607.
  dUDP <=> dUMP. ATP + dUMP <=> ADP + dUDP (R02098, EC 2.7.4.9). Catalysed by dTMP kinase: 121371667, 121371708, 121371715, 121392531.
  dUMP <=> dCMP. dCMP + H2O <=> dUMP + Ammonia (R01663, EC 3.5.4.12). Catalysed by dCMP deaminase: 121375251.
  D-Proline <=> 1-Pyrroline-2-carboxylate. D-Proline + Oxygen <=> 1-Pyrroline-2-carboxylate + Hydrogen peroxide (R02894, EC 1.4.3.3). Catalysed by D-amino-acid oxidase: 121375113.
  (S)-2,3,4,5-Tetrahydropyridine-2-carboxylate <=> L-Pipecolate. L-Pipecolate + Oxygen <=> (S)-2,3,4,5-Tetrahydropyridine-2-carboxylate + Hydrogen peroxide (R02204, EC 1.5.3.7). Catalysed by sarcosine oxidase / L-pipecolate oxidase: 121367813, 121367832, 121368699, 121368700.
  L-Serine <=> D-Serine (R00589, EC 5.1.1.18). Catalysed by serine racemase: 121367812, 121378700.
  D-Serine <=> Pyruvate. D-Serine <=> Pyruvate + Ammonia (R00221, EC 4.3.1.18). Catalysed by D-serine ammonia-lyase: 121387850.
  L-Serine <=> Dehydroalanine. L-Serine <=> Dehydroalanine + H2O (R00590, EC 4.3.1.17). Catalysed by L-serine/L-threonine ammonia-lyase: 121390164.
  L-Serine <=> L-Cysteine. L-Serine + Hydrogen sulfide <=> L-Cysteine + H2O (R00891, EC 4.2.1.22). Catalysed by cystathionine beta-synthase: 121386616, 121386618.
  L-Serine <=> 5,10-Methylenetetrahydromethanopterin. L-Serine + 5,6,7,8-Tetrahydromethanopterin <=> 5,10-Methylenetetrahydromethanopterin + Glycine + H2O (R09099, EC 2.1.2.1). Catalysed by glycine hydroxymethyltransferase: 121378394, 121385017.
  UDP-N-acetyl-alpha-D-glucosamine <=> Chitin. UDP-N-acetyl-alpha-D-glucosamine + Chitin <=> UDP + Chitin (R02335, EC 2.4.1.16). Catalysed by chitin synthase: 121367219, 121373551, 121380520, 121381580, 121383677, 121383678, 121385560, 121387244, 121387274, 121387283, 121387284, 121387301, 121387679, 121387734, 121387874, 121387878, 121387901, 121388222.
  Chitin <=> N-Acetyl-D-glucosamine. Chitin + H2O <=> N-Acetyl-D-glucosamine + Chitin (R01206, EC 3.2.1.14). Catalysed by chitinase: 121370117, 121372834, 121377780, 121378113, 121378354, 121379120, 121379315, 121379490, 121379683, 121379698, 121379719, 121379810, 121380038, 121380094, 121380095, 121380181, 121381321, 121382337, 121387230, 121387521, 121387652, 121388041.
  N-Acetyl-D-glucosamine <=> N-Acetyl-D-mannosamine (R01207, EC 5.1.3.8). Catalysed by N-acylglucosamine 2-epimerase: 121368897.

The pathway described above: Metabolic pathways - Gigantopelta aegis (peltospirid snail)
KEGG pathway gae01100
